beta-Lactam resistance - Enterobacter hormaechei NCTC 9394
KEGG pathway eclo01501
Organism: Enterobacter hormaechei NCTC 9394 (Prokaryotes > Bacteria > Enterobacteria > Enterobacter)
The steps and any description are KEGG's general ones. This genome's genes are matched to them by orthology.
Class: Human Diseases > Drug resistance: antimicrobial

The beta-lactam antibiotics are the most widely used group of antibiotics, which exert their effect by interfering with the structural crosslinking of peptidoglycans in bacterial cell walls. Over the past decades, a rapid increase in the number of beta-lactam-resistant clinical isolates is observed. Bacterial resistance to beta-lactam antibiotics can be achieved by any of the following strategies: producing inactivating enzymes called beta-lactamases, altering the beta-lactam targets of penicillin-binding proteins (PBPs), reducing transport of beta-lactams into the periplasmic space via changes in porins, and using the mechanisms for exclusion of beta-lactams by way of efflux pumps. Resistance may result from intrinsic properties of organisms, through gene mutations, and through plasmid- and transposon-specified genes.

Interactions and regulation (reference wiring, genes placed by orthology)
  UDPMurNAc(oyl-L-Ala-D-gamma-Glu-L-Lys-D-Ala-D-Ala) inhibits ENC_42530 [ampR].
  ENC_17520 [ompF] activates beta-Lactam antibiotics.
  beta-Lactam antibiotics inhibits ENC_20740 [mrdA], ENC_45960 [ftsI] and the complex of ENC_03400 [acrB]/ENC_22660 [acrB] + ENC_21830 [acrA] + ENC_32790 [tolC]/ENC_03410 [oprM]/ENC_19010 [oprM].
  beta-Lactam antibiotics indirectly activates ENC_23120 [ampG] and ENC_08010 [oppB]/ENC_08020 [oppC]/ENC_08030 [oppD].
  ENC_08010 [oppB]/ENC_08020 [oppC]/ENC_08030 [oppD] indirectly activates ENC_15310 [nagZ].
  ENC_23120 [ampG] indirectly activates ENC_15310 [nagZ].
  ENC_15310 [nagZ] indirectly inhibits ENC_42530 [ampR].
  ENC_42520 [blaACT_MIR] inhibits beta-Lactam antibiotics.

Genes
  ENC_17520: Outer membrane protein (porin) [K09476]
  ENC_23120: AmpG-related permease [K08218]
  ENC_15310: beta-N-acetylhexosaminidase [K01207; EC 3.2.1.52]
  ENC_42530: Transcriptional regulator [K17850]
  ENC_08010: ABC-type dipeptide/oligopeptide/nickel transport systems, permease components [K15581]
  ENC_08020: ABC-type dipeptide/oligopeptide/nickel transport systems, permease components [K15582]
  ENC_08030: oligopeptide/dipeptide ABC transporter, ATP-binding protein, C-terminal domain [K15583]
  ENC_21830: RND family efflux transporter, MFP subunit [K03585]
  ENC_03400: The (Largely Gram-negative Bacterial) Hydrophobe/Amphiphile Efflux-1 (HAE1) Family [K18138]
  ENC_22660: The (Largely Gram-negative Bacterial) Hydrophobe/Amphiphile Efflux-1 (HAE1) Family [K18138]
  ENC_03410: efflux transporter, outer membrane factor (OMF) lipoprotein, NodT family [K18139]
  ENC_19010: efflux transporter, outer membrane factor (OMF) lipoprotein, NodT family [K18139]
  ENC_32790: type I secretion outer membrane protein, TolC family [K12340]
  ENC_20740: peptidoglycan glycosyltransferase/cell elongation-specific peptidoglycan D,D-transpeptidase [K05515; EC 3.4.16.4]
  ENC_45960: peptidoglycan synthetase FtsI [K03587; EC 3.4.16.4]
  ENC_42520: Beta-lactamase class C and other penicillin binding proteins [K19215; EC 3.5.2.6]
